KBase model GCF_000818035.1: Streptomycin biosynthesis
Organism: Neisseria elongata subsp. glycolytica ATCC 29315
6 reactions and 10 genes.
The model file names no subsystems; reactions are grouped by the subsystem or pathway that their identifiers have in BiGG, VMH, KEGG or MetaCyc, so a group may be only a fragment of its pathway.

reaction | equation | compartment | EC | gene rule | PMID
dTTP:alpha-D-glucose-1-phosphate thymidylyltransferase | Glucose-1-phosphate + TTP <-> PPi + dTDPglucose | cytosol | 2.7.7.24 | NELON_RS08855 and NELON_RS00785 | -
dTDPglucose 4,6-hydro-lyase | dTDPglucose -> H2O + dTDP-4-oxo-6-deoxy-D-glucose | cytosol | 4.2.1.46 | NELON_RS08860 | -
dTDP-4-dehydro-6-deoxy-D-glucose 3,5-epimerase | dTDP-4-oxo-6-deoxy-D-glucose <-> dTDP-4-oxo-L-rhamnose | cytosol | 5.1.3.13 | NELON_RS08850 | -
dTDP-6-deoxy-L-mannose:NADP+ 4-oxidoreductase | NADP + dTDP-rhamnose <-> NADPH + H+ + dTDP-4-oxo-L-rhamnose | cytosol | 1.1.1.133 | NELON_RS08995 and NELON_RS04445 | -
1D-myo-Inositol 3-phosphate phosphohydrolase | H2O + Inositol 3-phosphate -> Phosphate + L-Inositol | cytosol | 3.1.3.25 | NELON_RS11165 and NELON_RS00110 and NELON_RS04890 | -
ATP:D-glucose 6-phosphotransferase | ATP + D-Glucose <-> ADP + H+ + D-glucose-6-phosphate | cytosol | 2.7.1.1, 2.7.1.2 | NELON_RS02925 | -

Genes: NELON_RS08850, NELON_RS08860, NELON_RS08855, NELON_RS00785, NELON_RS11165, NELON_RS00110, NELON_RS04890, NELON_RS02925, NELON_RS08995, NELON_RS04445